SRR9220528.asm1 (Gibbons-Lab/2021_microbiome_course_data): Methionine Metabolism
Organism: an organism or community that the file does not name
25 reactions and 19 genes.
The model file names no subsystems; reactions are grouped by the subsystem or pathway that their identifiers have in BiGG, VMH, KEGG or MetaCyc, so a group may be only a fragment of its pathway.

- 1,2-Dihydroxy-5-(methylthio)pent-1-en-3-one + O2 => 4-Methylthio-2-oxobutanoate + Formate + H+ in the cytosol. Acireductone dioxygenase (EC 1.13.11.54), no gene assigned.
- 4-Methylthio-2-oxobutanoate + L-Glutamate <=> 2-Oxoglutarate + H+ + L-Methionine in the cytosol. Methionine transaminase (EC 2.6.1.5, 2.6.1.57), encoded by k141_37_20.
- ATP + H2O + L-Methionine => S-Adenosyl-L-methionine + Phosphate + Diphosphate in the cytosol. Methionine adenosyltransferase (EC 2.5.1.6), encoded by k141_16_90 or k141_17_1 or (k141_16_90 and k141_17_1).
- S-Adenosyl-L-methionine + Cytosine <=> 5-Methylcytosine + S-Adenosyl-L-homocysteine + H+ in the cytosol. Cytosine 5 methyltransferase (EC 2.1.1.37), encoded by k141_5_71.
- S-Adenosyl-L-homocysteine + H2O => Adenine + S-Ribosyl-L-homocysteine in the cytosol. S-adenosylhomocysteine nucleosidase (EC 3.2.2.9), encoded by k141_34_44.
- S-Ribosyl-L-homocysteine => 4,5-dihydroxy-2,3-pentanedione + L-Homocysteine in the cytosol. S-ribosylhomocysteine cleavage enzyme (EC 4.4.1.21), encoded by k141_37_2.
- 4,5-dihydroxy-2,3-pentanedione => H2O + 4-hydroxy-5-methyl-3(2H)-furanone in the cytosol. 4,5-dihydroxy-2,3-pentanedione cyclization (spontaneous), spontaneous (no gene).
- S-Adenosyl-L-homocysteine + H2O <=> Adenosine + L-Homocysteine in the cytosol. Adenosylhomocysteinase (EC 3.3.1.1), encoded by k141_34_44.
- L-Homocysteine + L-Serine => L-Cystathionine + H2O in the cytosol. Cystathionine beta synthase (EC 4.2.1.22), encoded by k141_37_4.
- L-Cystathionine + H2O => 2-Oxobutanoate + L-Cysteine + Ammonium in the cytosol. Cystathionine g lyase (EC 4.4.1.1), encoded by k141_14_32 or k141_37_3.
- O Acetyl L homoserine + L-Cysteine <=> Acetate + L-Cystathionine + H+ in the cytosol. Metb1 (rev) (EC 2.5.1.48), encoded by k141_37_3.
- L-Cystathionine + H2O => L-Homocysteine + Ammonium + Pyruvate in the cytosol. Cystathionine b-lyase (EC 4.4.1.8), encoded by k141_34_3 or k141_37_3.
- S-Adenosyl-L-methionine + L-Homocysteine => S-Adenosyl-L-homocysteine + H+ + L-Methionine in the cytosol. Homocysteine S-methyltransferase (EC 2.1.1.10), encoded by k141_16_48.
- H2O + L-Methionine => 2-Oxobutanoate + Methanethiol + Ammonium in the cytosol. Methionine g lyase (EC 4.4.1.11), encoded by k141_14_32 or k141_37_3.
- O Acetyl L homoserine + Methanethiol => Acetate + H+ + L-Methionine in the cytosol. O acetylhomoserine  thiol  lyase (EC 2.5.1.49), encoded by k141_61_128.
- L-Homocysteine + 5 Methyltetrahydropteroyltri L glutamate C25H36N8O12 <=> Tetrahydropteroyltri L glutamate C24H34N8O12 + L-Methionine in the cytosol. MS_1, encoded by k141_11_189.
- Hydrogen sulfide + O-Succinyl-L-homoserine <=> L-Homocysteine + Succinate + H+ in the cytosol. O succinylhomoserine lyase  H2S (EC 2.5.1.-, 2.5.1.48), encoded by k141_37_3.
- Hydrogen sulfide + O-Succinyl-L-homoserine <=> H+ + L-Homocysteine + Succinate in the cytosol. O-succinylhomoserine lyase (H2S) (EC 2.5.1.-, 2.5.1.48), encoded by k141_37_3.
- 5-Methyltetrahydrofolate + L-Homocysteine => H+ + L-Methionine + 5,6,7,8-Tetrahydrofolate in the cytosol. Methionine synthase (EC 2.1.1.13), no gene assigned.
- L-Cysteine + O-Succinyl-L-homoserine => L-Cystathionine + H+ + Succinate in the cytosol. O-succinylhomoserine lyase (L-cysteine) (EC 2.5.1.48), encoded by k141_14_32 or k141_37_3.
- L-Methionine Sulfoxide + Reduced thioredoxin => H2O + L-Methionine + Oxidized thioredoxin in the cytosol. L-methionine-S-oxide reductase (EC 1.8.4.13, 1.8.4.14), encoded by k141_13_25 or k141_14_23 or k141_17_36 or k141_3_77 or k141_43_110 or k141_54_26 or (k141_14_23 and k141_3_77) or (k141_17_36 and k141_3_77) or (k141_3_77 and k141_43_110).
- L-methionine-R-sulfoxide + Reduced thioredoxin => H2O + L-Methionine + Oxidized thioredoxin in the cytosol. L-methionine-R-sulfoxide reductase (EC 1.8.4.14), encoded by k141_14_23 or k141_17_36 or k141_3_77 or k141_54_26 or (k141_14_23 and k141_3_77) or (k141_17_36 and k141_3_77) or (k141_3_77 and k141_54_26).
- H2O + O-Succinyl-L-homoserine => 2-Oxobutanoate + H+ + Ammonium + Succinate in the cytosol. O succinylhomoserine lyase  elimination   reversible (EC 2.5.1.48, 4.2.99.9), encoded by k141_37_3.
- Acetyl-CoA + L-Homoserine => O Acetyl L homoserine + CoA in the cytosol. Homoserine O trans acetylase (EC 2.3.1.31), no gene assigned.
- O Acetyl L homoserine + Hydrogen sulfide => Acetate + H+ + L-Homocysteine in the cytosol. O acetylhomoserine  thiol  lyase (EC 2.5.1.49), encoded by k141_37_3.